Bacteroides sp. 20_3 (cgj-tang/MAMBO_MCMC_run): Respiration
Organism: Bacteroides sp.
3 reactions and 8 genes.
The model file names no subsystems; reactions are grouped by the subsystem or pathway that their identifiers have in BiGG, VMH, KEGG or MetaCyc, so a group may be only a fragment of its pathway.

1. ATP synthase (four protons for one ATP), EC 3.6.3.14
   ADP [cytosol] + 4 proton [extracellular] + hydrogenphosphate [cytosol] -> ATP [cytosol] + Water [cytosol] + 3 proton [cytosol]
   Genes: 0000000.0.peg.1186 and 0000000.0.peg.1187 and 0000000.0.peg.1188 and 0000000.0.peg.1189 and 0000000.0.peg.1190 and 0000000.0.peg.1191 and 0000000.0.peg.1193 and 0000000.0.peg.1194

2. hydrogen:ferredoxin oxidoreductase, EC 1.12.7.2
   Reduced ferredoxin -> Oxidized ferredoxin + Hydrogen  (cytosol)

3. Ammonia-forming cytochrome c nitrite reductase, periplasmic (Menaquinol), EC 1.7.2.2
   2 proton [extracellular] + 3 Menaquinol 8 [cytosol] + Nitrite [extracellular] -> 2 Water [extracellular] + 3 Menaquinone 8 [cytosol] + Ammonium [extracellular]

Genes: 0000000.0.peg.1186, 0000000.0.peg.1187, 0000000.0.peg.1188, 0000000.0.peg.1189, 0000000.0.peg.1190, 0000000.0.peg.1191, 0000000.0.peg.1193, 0000000.0.peg.1194